# Carbon metabolism - Francisella adeliensis
KEGG pathway fad01200
Organism: Francisella adeliensis (Prokaryotes > Bacteria > other Gammaproteobacteria > Francisella)
Projected from a reference pathway through KEGG orthologs, so not all of it need apply to this organism.
Class: Pathway map

Carbon metabolism is the most basic aspect of life. This map presents an overall view of central carbon metabolism, where the number of carbons is shown for each compound denoted by a circle, excluding a cofactor (CoA, CoM, THF, or THMPT) that is replaced by an asterisk. The map contains carbon utilization pathways of glycolysis (map00010), pentose phosphate pathway (map00030), and citrate cycle (map00020), and six known carbon fixation pathways (map00710 and map00720) as well as some pathways of methane metabolism (map00680). The six carbon fixation pathways are: (1) reductive pentose phosphate cycle (Calvin cycle) in plants and cyanobacteria that perform oxygenic photosynthesis, (2) reductive citrate cycle in photosynthetic green sulfur bacteria and some chemolithoautotrophs, (3) 3-hydroxypropionate bi-cycle in photosynthetic green nonsulfur bacteria, two variants of 4-hydroxybutyrate pathways in Crenarchaeota called (4) hydroxypropionate-hydroxybutyrate cycle and (5) dicarboxylate-hydroxybutyrate cycle, and (6) reductive acetyl-CoA pathway in methanogenic bacteria.

Citrate cycle (TCA cycle, Krebs cycle) (module M00009, complete in this genome):
(1) Acetyl-CoA + Oxaloacetate <=> Citrate. Citrate + CoA <=> Acetyl-CoA + H2O + Oxaloacetate (R00351, EC 2.3.3.1). Catalysed by citrate synthase: CDH04_09020.
(2) Citrate => Isocitrate. Citrate <=> cis-Aconitate + H2O (R01325, EC 4.2.1.3). Catalysed by aconitate hydratase A / 2-methylisocitrate dehydratase: acnA (CDH04_00290). Then: Isocitrate <=> cis-Aconitate + H2O (R01900, EC 4.2.1.3). Catalysed by aconitate hydratase A / 2-methylisocitrate dehydratase: acnA. Alternatively: Citrate <=> Isocitrate (R01324, EC 4.2.1.3). Catalysed by aconitate hydratase A / 2-methylisocitrate dehydratase: acnA.
(3) Isocitrate => 2-Oxoglutarate. Isocitrate + NADP+ <=> Oxalosuccinate + NADPH + H+ (R01899, EC 1.1.1.42). Catalysed by isocitrate dehydrogenase: CDH04_02650. Then: Oxalosuccinate <=> 2-Oxoglutarate + CO2 (R00268, EC 1.1.1.42). Catalysed by isocitrate dehydrogenase: CDH04_02650. Alternatively: Isocitrate + NADP+ <=> 2-Oxoglutarate + CO2 + NADPH + H+ (R00267, EC 1.1.1.42). Catalysed by isocitrate dehydrogenase: CDH04_02650.
(4) 2-Oxoglutarate + Enzyme N6-(lipoyl)lysine => [Dihydrolipoyllysine-residue succinyltransferase] S-succinyldihydrolipoyllysine. 2-Oxoglutarate + Thiamin diphosphate <=> 3-Carboxy-1-hydroxypropyl-ThPP + CO2 (R00621, EC 1.2.4.2). Catalysed by 2-oxoglutarate dehydrogenase E1 component: CDH04_08995. Then: 3-Carboxy-1-hydroxypropyl-ThPP + Enzyme N6-(lipoyl)lysine <=> [Dihydrolipoyllysine-residue succinyltransferase] S-succinyldihydrolipoyllysine + Thiamin diphosphate (R03316, EC 1.2.4.2). Catalysed by 2-oxoglutarate dehydrogenase E1 component: CDH04_08995. Alternatively: 2-Oxoglutarate + Enzyme N6-(lipoyl)lysine <=> [Dihydrolipoyllysine-residue succinyltransferase] S-succinyldihydrolipoyllysine + CO2 (R01700, EC 1.2.4.2). Catalysed by 2-oxoglutarate dehydrogenase E1 component: CDH04_08995.
(5) [Dihydrolipoyllysine-residue succinyltransferase] S-succinyldihydrolipoyllysine => Succinyl-CoA + Enzyme N6-(dihydrolipoyl)lysine. Succinyl-CoA + Enzyme N6-(dihydrolipoyl)lysine <=> CoA + [Dihydrolipoyllysine-residue succinyltransferase] S-succinyldihydrolipoyllysine (R02570, EC 2.3.1.61). Catalysed by 2-oxoglutarate dehydrogenase E2 component (dihydrolipoamide succinyltransferase): CDH04_08990.
(6) Enzyme N6-(dihydrolipoyl)lysine => Enzyme N6-(lipoyl)lysine. Enzyme N6-(dihydrolipoyl)lysine + NAD+ <=> Enzyme N6-(lipoyl)lysine + NADH + H+ (R07618, EC 1.8.1.4). Catalysed by dihydrolipoyl dehydrogenase: lpdA (CDH04_02515).
(7) Succinyl-CoA <=> Succinate. ATP + Succinate + CoA <=> ADP + Orthophosphate + Succinyl-CoA (R00405, EC 6.2.1.5). Catalysed by succinyl-CoA synthetase alpha subunit: CDH04_03675; succinyl-CoA synthetase beta subunit: CDH04_03680.
(8) Succinate <=> Fumarate. Quinone + Succinate <=> Hydroquinone + Fumarate (R02164, EC 1.3.5.1). Catalysed by succinate dehydrogenase flavoprotein subunit: sdhA (CDH04_09005); succinate dehydrogenase iron-sulfur subunit: sdhB (CDH04_09000); succinate dehydrogenase cytochrome b subunit: sdhC (CDH04_09015); succinate dehydrogenase membrane anchor subunit: sdhD (CDH04_09010).
(9) Fumarate <=> (S)-Malate. (S)-Malate <=> Fumarate + H2O (R01082, EC 4.2.1.2). Catalysed by fumarate hydratase, class I: CDH04_08195; fumarate hydratase, class II: fumC (CDH04_00165).
(10) (S)-Malate <=> Oxaloacetate. (S)-Malate + NAD+ <=> Oxaloacetate + NADH + H+ (R00342, EC 1.1.1.37). Catalysed by malate dehydrogenase: CDH04_05670.

Glycolysis, core module involving three-carbon compounds (module M00002, complete in this genome):
(1) Glycerone phosphate <=> D-Glyceraldehyde 3-phosphate. D-Glyceraldehyde 3-phosphate <=> Glycerone phosphate (R01015, EC 5.3.1.1). Catalysed by triosephosphate isomerase (TIM): CDH04_08975.
(2) D-Glyceraldehyde 3-phosphate <=> 3-Phospho-D-glyceroyl phosphate. D-Glyceraldehyde 3-phosphate + Orthophosphate + NAD+ <=> 3-Phospho-D-glyceroyl phosphate + NADH + H+ (R01061, EC 1.2.1.12). Catalysed by glyceraldehyde 3-phosphate dehydrogenase (phosphorylating): gap (CDH04_07650).
(3) 3-Phospho-D-glyceroyl phosphate <=> 3-Phospho-D-glycerate. ATP + 3-Phospho-D-glycerate <=> ADP + 3-Phospho-D-glyceroyl phosphate (R01512, EC 2.7.2.3). Catalysed by phosphoglycerate kinase: pgk (CDH04_07645).
(4) 3-Phospho-D-glycerate <=> 2-Phospho-D-glycerate. 2-Phospho-D-glycerate <=> 3-Phospho-D-glycerate (R01518, EC 5.4.2.12). Catalysed by 2,3-bisphosphoglycerate-independent phosphoglycerate mutase: CDH04_07580.
(5) 2-Phospho-D-glycerate <=> Phosphoenolpyruvate. 2-Phospho-D-glycerate <=> Phosphoenolpyruvate + H2O (R00658, EC 4.2.1.11). Catalysed by enolase 1/2/3: CDH04_06140.
(6) Phosphoenolpyruvate => Pyruvate. ATP + Pyruvate <=> ADP + Phosphoenolpyruvate (R00200, EC 2.7.1.40). Catalysed by pyruvate kinase: pyk (CDH04_07640).

Pentose phosphate pathway, non-oxidative phase, fructose-6P => ribose-5P (module M00007, complete in this genome):
(1) D-Fructose 6-phosphate + D-Glyceraldehyde 3-phosphate <=> D-Erythrose 4-phosphate + D-Xylulose 5-phosphate (R01067, EC 2.2.1.1). Catalysed by transketolase: tkt (CDH04_07655).
(2) D-Erythrose 4-phosphate + D-Fructose 6-phosphate <=> Sedoheptulose 7-phosphate + D-Glyceraldehyde 3-phosphate. Sedoheptulose 7-phosphate + D-Glyceraldehyde 3-phosphate <=> D-Erythrose 4-phosphate + D-Fructose 6-phosphate (R08575, EC 2.2.1.2). Catalysed by transaldolase: CDH04_02935.
(3) Sedoheptulose 7-phosphate + D-Glyceraldehyde 3-phosphate <=> D-Ribose 5-phosphate + D-Xylulose 5-phosphate (R01641, EC 2.2.1.1). Catalysed by transketolase: tkt.
(4) D-Xylulose 5-phosphate <=> D-Ribulose 5-phosphate. D-Ribulose 5-phosphate <=> D-Xylulose 5-phosphate (R01529, EC 5.1.3.1). Catalysed by ribulose-phosphate 3-epimerase: rpe (CDH04_04365).
(5) D-Ribulose 5-phosphate <=> D-Ribose 5-phosphate. Reaction R01056. No gene is listed for this step.

Glycine cleavage system (module M00621, complete in this genome):
(1) Glycine + Lipoylprotein <=> [Protein]-S8-aminomethyldihydrolipoyllysine + CO2 (R03425, EC 1.4.4.2). Catalysed by glycine cleavage system P protein (glycine dehydrogenase) subunit 1: CDH04_03695; glycine cleavage system P protein (glycine dehydrogenase) subunit 2: CDH04_03700.
(2) [Protein]-S8-aminomethyldihydrolipoyllysine + Tetrahydrofolate <=> Dihydrolipoylprotein + 5,10-Methylenetetrahydrofolate + Ammonia (R04125, EC 2.1.2.10). Catalysed by glycine cleavage system T protein (aminomethyltransferase): gcvT (CDH04_03685).
(3) Dihydrolipoylprotein => Lipoylprotein. Dihydrolipoylprotein + NAD+ <=> Lipoylprotein + NADH + H+ (R03815, EC 1.8.1.4). Catalysed by dihydrolipoyl dehydrogenase: lpdA.
(4) From the substrate of step 2: Glycine + Tetrahydrofolate => Ammonia + 5,10-Methylenetetrahydrofolate. Glycine + Tetrahydrofolate + NAD+ <=> 5,10-Methylenetetrahydrofolate + Ammonia + CO2 + NADH + H+ (R01221, EC 1.4.1.27). Catalysed by glycine cleavage system P protein (glycine dehydrogenase) subunit 1: CDH04_03695; glycine cleavage system P protein (glycine dehydrogenase) subunit 2: CDH04_03700; dihydrolipoyl dehydrogenase: lpdA; glycine cleavage system T protein (aminomethyltransferase): gcvT; glycine cleavage system H protein: gcvH (CDH04_03690), gcvH (CDH04_06825).

Serine biosynthesis, glycerate-3P => serine (module M00020, complete in this genome):
(1) 3-Phospho-D-glycerate => 3-Phosphonooxypyruvate. 3-Phospho-D-glycerate + NAD+ <=> 3-Phosphonooxypyruvate + NADH + H+ (R01513, EC 1.1.1.95). Catalysed by D-3-phosphoglycerate dehydrogenase / 2-oxoglutarate reductase: CDH04_04210.
(2) 3-Phosphonooxypyruvate => O-Phospho-L-serine. O-Phospho-L-serine + 2-Oxoglutarate <=> 3-Phosphonooxypyruvate + L-Glutamate (R04173, EC 2.6.1.52). Catalysed by phosphoserine aminotransferase: CDH04_05540.
(3) O-Phospho-L-serine => L-Serine. O-Phospho-L-serine + H2O <=> L-Serine + Orthophosphate (R00582, EC 3.1.3.3). Catalysed by phosphoserine phosphatase: CDH04_06625.

Cysteine biosynthesis, serine => cysteine (module M00021, complete in this genome):
(1) L-Serine => O-Acetyl-L-serine. L-Serine + Acetyl-CoA <=> O-Acetyl-L-serine + CoA (R00586, EC 2.3.1.30). Catalysed by serine O-acetyltransferase: CDH04_03955, CDH04_09385.
(2) O-Acetyl-L-serine + Hydrogen sulfide => L-Cysteine. O-Acetyl-L-serine + Hydrogen sulfide <=> L-Cysteine + Acetate (R00897, EC 2.5.1.47). Catalysed by cysteine synthase: cysK (CDH04_03950).

Phosphate acetyltransferase-acetate kinase pathway, acetyl-CoA => acetate (module M00579, complete in this genome):
(1) Acetyl-CoA <=> Acetyl phosphate. Acetyl-CoA + Orthophosphate <=> CoA + Acetyl phosphate (R00230, EC 2.3.1.8). Catalysed by phosphate acetyltransferase: CDH04_09090.
(2) Acetyl phosphate <=> Acetate. ATP + Acetate <=> ADP + Acetyl phosphate (R00315, EC 2.7.2.1). Catalysed by acetate kinase: CDH04_09095.

Reductive pentose phosphate cycle (Calvin cycle) (module M00165, partly present):
(1) CO2 + D-Ribulose 1,5-bisphosphate => 3-Phospho-D-glycerate. Reaction R00024. No gene is listed for this step.
(2) 3-Phospho-D-glycerate <=> 3-Phospho-D-glyceroyl phosphate. Reaction R01512 (pgk), as in step 3 of module M00002.
(3) 3-Phospho-D-glyceroyl phosphate <=> D-Glyceraldehyde 3-phosphate. Reaction R01061 (gap), as in step 2 of module M00002.
(4) D-Glyceraldehyde 3-phosphate <=> Glycerone phosphate. Reaction R01015 (CDH04_08975), as in step 1 of module M00002.
(5) D-Glyceraldehyde 3-phosphate + Glycerone phosphate <=> D-Fructose 1,6-bisphosphate. D-Fructose 1,6-bisphosphate <=> Glycerone phosphate + D-Glyceraldehyde 3-phosphate (R01068, EC 4.1.2.13). Catalysed by fructose-bisphosphate aldolase, class II: CDH04_07635.
(6) D-Fructose 1,6-bisphosphate => D-Fructose 6-phosphate. D-Fructose 1,6-bisphosphate + H2O <=> D-Fructose 6-phosphate + Orthophosphate (R00762, EC 3.1.3.11). Catalysed by fructose-1,6-bisphosphatase II: glpX (CDH04_07510).
(7) D-Fructose 6-phosphate + D-Glyceraldehyde 3-phosphate <=> D-Erythrose 4-phosphate + D-Xylulose 5-phosphate. Reaction R01067 (tkt), as in step 1 of module M00007.
(8) D-Erythrose 4-phosphate + Glycerone phosphate => Sedoheptulose 1,7-bisphosphate. Sedoheptulose 1,7-bisphosphate <=> Glycerone phosphate + D-Erythrose 4-phosphate (R01829, EC 4.1.2.13). Catalysed by fructose-bisphosphate aldolase, class II: CDH04_07635.
(9) From the product of step 7: D-Erythrose 4-phosphate + D-Fructose 6-phosphate <=> Sedoheptulose 7-phosphate + D-Glyceraldehyde 3-phosphate. Reaction R08575 (CDH04_02935), as in step 2 of module M00007.
(10) From the product of step 8: Sedoheptulose 1,7-bisphosphate => Sedoheptulose 7-phosphate. Reaction R01845. No gene is listed for this step.
(11) Sedoheptulose 7-phosphate + D-Glyceraldehyde 3-phosphate <=> D-Ribose 5-phosphate + D-Xylulose 5-phosphate. Reaction R01641 (tkt), as in step 3 of module M00007.
(12) D-Ribose 5-phosphate <=> D-Ribulose 5-phosphate. Reaction R01056. No gene is listed for this step.
(13) From the product of step 11: D-Xylulose 5-phosphate <=> D-Ribulose 5-phosphate. Reaction R01529 (rpe), as in step 4 of module M00007.
(14) D-Ribulose 5-phosphate => D-Ribulose 1,5-bisphosphate. Reaction R01523. No gene is listed for this step.

Glycolysis (Embden-Meyerhof pathway), glucose => pyruvate (module M00001, partly present):
(1) alpha-D-Glucose => alpha-D-Glucose 6-phosphate. ATP + alpha-D-Glucose <=> ADP + alpha-D-Glucose 6-phosphate (R01786, EC 2.7.1.2). Catalysed by glucokinase: glk (CDH04_01805); glucokinase: CDH04_06150.
(2) alpha-D-Glucose 6-phosphate <=> D-Fructose 6-phosphate (R13199, EC 5.3.1.9). Catalysed by glucose-6-phosphate isomerase: CDH04_04115.
(3) D-Fructose 6-phosphate => D-Fructose 1,6-bisphosphate. Reaction R00756 or R05805. No gene is listed for this step.
(4) D-Fructose 1,6-bisphosphate <=> Glycerone phosphate + D-Glyceraldehyde 3-phosphate. Reaction R01068 (CDH04_07635), as in step 5 of module M00165.
(5) Glycerone phosphate <=> D-Glyceraldehyde 3-phosphate. Reaction R01015 (CDH04_08975), as in step 1 of module M00002.
(6) D-Glyceraldehyde 3-phosphate <=> 3-Phospho-D-glyceroyl phosphate. Reaction R01061 (gap), as in step 2 of module M00002.
(7) 3-Phospho-D-glyceroyl phosphate <=> 3-Phospho-D-glycerate. Reaction R01512 (pgk), as in step 3 of module M00002.
(8) 3-Phospho-D-glycerate <=> 2-Phospho-D-glycerate. Reaction R01518 (CDH04_07580), as in step 4 of module M00002.
(9) 2-Phospho-D-glycerate <=> Phosphoenolpyruvate. Reaction R00658 (CDH04_06140), as in step 5 of module M00002.
(10) Phosphoenolpyruvate => Pyruvate. Reaction R00200 (pyk), as in step 6 of module M00002.

Semi-phosphorylative Entner-Doudoroff pathway, gluconate => glycerate-3P (module M00308, partly present):
(1) D-Gluconic acid => 2-Dehydro-3-deoxy-D-gluconate. Reaction R01538. No gene is listed for this step.
(2) 2-Dehydro-3-deoxy-D-gluconate => 2-Dehydro-3-deoxy-6-phospho-D-gluconate. ATP + 2-Dehydro-3-deoxy-D-gluconate <=> ADP + 2-Dehydro-3-deoxy-6-phospho-D-gluconate (R01541, EC 2.7.1.45). Catalysed by 2-dehydro-3-deoxygluconokinase: CDH04_02145.
(3) 2-Dehydro-3-deoxy-6-phospho-D-gluconate <=> D-Glyceraldehyde 3-phosphate + Pyruvate (R05605, EC 4.1.2.14). Catalysed by 2-dehydro-3-deoxyphosphogluconate aldolase / (4S)-4-hydroxy-2-oxoglutarate aldolase: CDH04_02150.
(4) D-Glyceraldehyde 3-phosphate <=> 3-Phospho-D-glyceroyl phosphate. Reaction R01061 (gap), as in step 2 of module M00002.
(5) 3-Phospho-D-glyceroyl phosphate <=> 3-Phospho-D-glycerate. Reaction R01512 (pgk), as in step 3 of module M00002.

C4-dicarboxylic acid cycle, phosphoenolpyruvate carboxykinase type (module M00170, partly present):
(1) Phosphoenolpyruvate => Oxaloacetate. Orthophosphate + Oxaloacetate <=> H2O + Phosphoenolpyruvate + CO2 (R00345, EC 4.1.1.31). Catalysed by phosphoenolpyruvate carboxylase: CDH04_03440.
(2) Oxaloacetate <=> L-Aspartate. Reaction R00355. No gene is listed for this step.
(3) L-Aspartate <=> Oxaloacetate. Reaction R00355. No gene is listed for this step.
(4) Oxaloacetate => Phosphoenolpyruvate. ATP + Oxaloacetate <=> ADP + Phosphoenolpyruvate + CO2 (R00341, EC 4.1.1.49). Catalysed by phosphoenolpyruvate carboxykinase (ATP): CDH04_07495.

Further reactions:
- Acetyl-CoA => Malonyl-CoA. ATP + Acetyl-CoA + HCO3- <=> ADP + Orthophosphate + Malonyl-CoA (R00742, EC 6.4.1.2). Catalysed by acetyl-CoA carboxylase, biotin carboxylase subunit: accC (CDH04_06755); acetyl-CoA carboxylase carboxyl transferase subunit alpha: CDH04_03715; acetyl-CoA carboxylase carboxyl transferase subunit beta: CDH04_02015; acetyl-CoA carboxylase biotin carboxyl carrier protein: accB (CDH04_06750).
- (S)-3-Hydroxybutanoyl-CoA <=> Acetoacetyl-CoA. (S)-3-Hydroxybutanoyl-CoA + NAD+ <=> Acetoacetyl-CoA + NADH + H+ (R01975, EC 1.1.1.35). Catalysed by 3-hydroxyacyl-CoA dehydrogenase: CDH04_02630.
- Pyruvate => Phosphoenolpyruvate. ATP + Pyruvate + Orthophosphate <=> AMP + Phosphoenolpyruvate + Diphosphate (R00206, EC 2.7.9.1). Catalysed by pyruvate, orthophosphate dikinase: CDH04_00915.
- Hydrogen peroxide => Oxygen. 2 Hydrogen peroxide <=> Oxygen + 2 H2O (R00009, EC 1.11.1.6). Catalysed by catalase: CDH04_06655.
- Glycine => L-Serine. 5,10-Methylenetetrahydrofolate + Glycine + H2O <=> Tetrahydrofolate + L-Serine (R00945, EC 2.1.2.1). Catalysed by glycine hydroxymethyltransferase: glyA (CDH04_06285).
- (S)-Malate <=> Pyruvate. (S)-Malate + NAD+ <=> Pyruvate + CO2 + NADH + H+ (R00214, EC 1.1.1.38). Catalysed by malate dehydrogenase (oxaloacetate-decarboxylating): CDH04_08705.
- Acetate => Acetyl-CoA. ATP + Acetate + CoA <=> AMP + Diphosphate + Acetyl-CoA (R00235, EC 6.2.1.1). Catalysed by acetyl-CoA synthetase: acs (CDH04_03195).
- 10-Formyltetrahydrofolate => 5,10-Methenyltetrahydrofolate. 5,10-Methenyltetrahydrofolate + H2O <=> 10-Formyltetrahydrofolate + H+ (R01655, EC 3.5.4.9). Catalysed by methylenetetrahydrofolate dehydrogenase (NADP+) / methenyltetrahydrofolate cyclohydrolase: CDH04_07280.
- 5,10-Methenyltetrahydrofolate => 5,10-Methylenetetrahydrofolate. 5,10-Methylenetetrahydrofolate + NADP+ <=> 5,10-Methenyltetrahydrofolate + NADPH (R01220, EC 1.5.1.5). Catalysed by methylenetetrahydrofolate dehydrogenase (NADP+) / methenyltetrahydrofolate cyclohydrolase: CDH04_07280.
- 3-Oxopropanoate => Acetyl-CoA. 3-Oxopropanoate + CoA + NAD+ <=> Acetyl-CoA + CO2 + NADH + H+ (R00705, EC 1.2.1.18, 1.2.1.27). Catalysed by malonate-semialdehyde dehydrogenase (acetylating) / methylmalonate-semialdehyde dehydrogenase: mmsA (CDH04_00055).
- 3-Oxopropanoate => Acetyl-CoA. 3-Oxopropanoate + CoA + NADP+ <=> Acetyl-CoA + CO2 + NADPH + H+ (R00706, EC 1.2.1.18). Catalysed by malonate-semialdehyde dehydrogenase (acetylating) / methylmalonate-semialdehyde dehydrogenase: mmsA.
- D-Ribose 5-phosphate <=> 5-Phospho-alpha-D-ribose 1-diphosphate. ATP + D-Ribose 5-phosphate <=> AMP + 5-Phospho-alpha-D-ribose 1-diphosphate (R01049, EC 2.7.6.1). Catalysed by ribose-phosphate pyrophosphokinase: CDH04_06785.
- (Z)-But-2-ene-1,2,3-tricarboxylate <=> (2S,3R)-3-Hydroxybutane-1,2,3-tricarboxylate. (2S,3R)-3-Hydroxybutane-1,2,3-tricarboxylate <=> (Z)-But-2-ene-1,2,3-tricarboxylate + H2O (R04425, EC 4.2.1.99). Catalysed by aconitate hydratase A / 2-methylisocitrate dehydratase: acnA.
- Pyruvate => Acetyl-CoA. Pyruvate + CoA + NAD+ <=> Acetyl-CoA + CO2 + NADH + H+ (R00209, EC 1.2.1.104). Catalysed by pyruvate dehydrogenase E1 component: aceE (CDH04_02505); dihydrolipoyl dehydrogenase: lpdA; pyruvate dehydrogenase E2 component (dihydrolipoyllysine-residue acetyltransferase): aceF (CDH04_02510).
- 2-Oxoglutarate => Succinyl-CoA. 2-Oxoglutarate + CoA + NAD+ <=> Succinyl-CoA + CO2 + NADH + H+ (R08549, EC 1.2.1.105). Catalysed by 2-oxoglutarate dehydrogenase E1 component: CDH04_08995; dihydrolipoyl dehydrogenase: lpdA; 2-oxoglutarate dehydrogenase E2 component (dihydrolipoamide succinyltransferase): CDH04_08990.
- alpha-D-Glucose 6-phosphate <=> beta-D-Fructose 6-phosphate (R02740, EC 5.3.1.9). Catalysed by glucose-6-phosphate isomerase: CDH04_04115.
- L-Serine => Ammonia + Pyruvate. L-Serine <=> Pyruvate + Ammonia (R00220, EC 4.3.1.17, 4.3.1.19). Catalysed by L-serine dehydratase: CDH04_06560; L-serine/L-threonine ammonia-lyase: CDH04_04535.
- Formaldehyde => Formate. S-(Hydroxymethyl)glutathione + NAD+ <=> S-Formylglutathione + NADH + H+ (R06983, EC 1.1.1.284). Catalysed by S-(hydroxymethyl)glutathione dehydrogenase / alcohol dehydrogenase: CDH04_03565.

Modules complete in this genome:
- Serine biosynthesis, glycerate-3P => serine (M00020)
- Cysteine biosynthesis, serine => cysteine (M00021)
- Citrate cycle, first carbon oxidation, oxaloacetate => 2-oxoglutarate (M00010)
- Citrate cycle, second carbon oxidation, 2-oxoglutarate => oxaloacetate (M00011)
- Glycolysis, core module involving three-carbon compounds (M00002)
- PRPP biosynthesis, ribose-5P => PRPP (M00005)
- Pentose phosphate pathway, non-oxidative phase, fructose-6P => ribose-5P (M00007)
- Citrate cycle (TCA cycle, Krebs cycle) (M00009)
- Glycine cleavage system (M00621)
- Phosphate acetyltransferase-acetate kinase pathway, acetyl-CoA => acetate (M00579)
- CAM (Crassulacean acid metabolism), dark (M00168)
- Pyruvate oxidation, pyruvate => acetyl-CoA (M00307)
